One subsystem of 1496.3067.PATRIC.KEGGprot.bhi (csbl/cdifficile_diet_interactions), a genome-scale metabolic model of an organism or community that the file does not name: 7 reactions and 13 genes.
The model file names no subsystems; reactions are grouped by the subsystem or pathway that their identifiers have in BiGG, VMH, KEGG or MetaCyc, so a group may be only a fragment of its pathway.
Identifiers like cdc:CD196_2070 are KEGG genes, often of other species, which seem to stand in for this genome's matching genes.

1. D-Glyceraldehyde:Nad+ Oxidoreductase, EC 1.2.1.3
   H2O + NAD + D-Glyceraldehyde => NADH + 2 H+ + Glycerate  (cytosol)
   Genes: cdc:CD196_2070

2. Acyl-Coa:1,2-Diacyl-Sn-Glycerol O-Acyltransferase, EC 2.3.1.20
   Triglyceride + CoA <=> Acyl-CoA + 1,2-Diacyl-sn-glycerol  (cytosol)
   Genes: git:C6V83_02165

3. UDPglucose:1,2-diacylglycerol 3-D-glucosyltransferase, EC 2.4.1.157, 2.4.1.336
   1,2-Diacyl-sn-glycerol + UDP-glucose <=> Glcbeta1->3acyl2Gro + UDP  (cytosol)
   Genes: cdc:CD196_1208 or tur:AT726_09390 or tnr:Thena_0183 or mpz:Marpi_0366 or cdf:CD630_00190

4. Diglucosyl diacylglycerol synthase, EC 2.4.1.-, 2.4.1.315
   UDP-glucose + Glcbeta1->3acyl2Gro <=> Diglucosyl-diacylglycerol + UDP  (cytosol)
   Genes: cdc:CD196_1208 or tur:AT726_09390 or cdf:CD630_00190

5. ATP:1,2-diacylglycerol 3-phosphotransferase, EC 2.7.1.107
   ATP + 1,2-Diacyl-sn-glycerol <=> 1,2-diacyl-sn-glycerol 3-phosphate + ADP + H+  (cytosol)
   Genes: apr:Apre_0330 or pdc:CDIF630_02283 or cdf:CD630_24390

6. Monoacylglycerol Acylhydrolase, EC 3.1.1.23, 3.1.1.79
   Glyceride + H2O <=> Carboxylic acid + H+ + Glycerol  (cytosol)
   Genes: pob:LPB03_09055

7. ATP:glycerol 3-phosphotransferase, EC 2.7.1.30
   ATP + Glycerol <=> Glycerol-3-phosphate + ADP + H+  (cytosol)
   Genes: cdc:CD196_1250 or cdf:CD630_07410

Genes: cdc:CD196_1208, tur:AT726_09390, cdf:CD630_00190, tnr:Thena_0183, mpz:Marpi_0366, cdc:CD196_1250, cdf:CD630_07410, apr:Apre_0330, pdc:CDIF630_02283, cdf:CD630_24390, cdc:CD196_2070, git:C6V83_02165, pob:LPB03_09055

Subsystem: Glycerolipid metabolism